1544416.3 (emmamglass/ProbioticsAndWomensHealth): Drug metabolism - other enzymes
Organism: Corynebacterium oculi
9 reactions and 8 genes.
The model file names no subsystems; reactions are grouped by the subsystem or pathway that their identifiers have in BiGG, VMH, KEGG or MetaCyc, so a group may be only a fragment of its pathway.
Identifiers like brr:C1N80_08300 are KEGG genes, often of other species, which seem to stand in for this genome's matching genes.

- 5-Fluorouridine + ATP <=> 5-Fluorouridine monophosphate + ADP + H+ in the cytosol. ATP:5-fluorouridine 5'-phosphotransferase (EC 2.7.1.48), encoded by brr:C1N80_08300.
- 6-Methylmercaptopurine + PRPP <=> 6-Methylthioinosine-5'-monophosphate + PPi + H+ in the cytosol. 6-Methylthiopurine 5'-Monophosphate Ribonucleotide:Diphosphate Phospho-D-Ribosyltransferase (EC 2.4.2.8), encoded by cfk:CFRA_10355.
- Mercaptopurine + PRPP <=> 6-Thioinosine 5'-monophosphate + PPi + H+ in the cytosol. 6-Thioinosine 5'-Monophosphate:Diphosphate Phospho-D-Ribosyltransferase (EC 2.4.2.8), encoded by cfk:CFRA_10355.
- H2O + NAD + 6-Thioinosine 5'-monophosphate <=> 6-Thioxanthine 5'-monophosphate + NADH + H+ in the cytosol. 6-thioinosine 5'-monophosphate:NAD+ oxidoreductase (EC 1.1.1.205), encoded by chm:B842_02205 or chn:A605_02985.
- 6-Thioxanthine 5'-monophosphate + H2O + ATP + L-Glutamine <=> 6-Thioguanosine monophosphate + PPi + AMP + L-Glutamate + 3 H+ in the cytosol. 6-Thioxanthine 5'-Monophosphate:L-Glutamine Amido-Ligase (Amp-Forming) (EC 6.3.5.2), encoded by cii:CIMIT_02250 or cax:CATYP_05105.
- Thioguanine + PRPP <=> PPi + H+ + 6-Thioguanosine monophosphate in the cytosol. 6-Thioguanosine Monophosphate:Diphosphate Phospho-D-Ribosyltransferase (EC 2.4.2.8), encoded by cfk:CFRA_10355.
- 5-FU + 5-Deoxyribose-1-phosphate => Doxifluridine + Phosphate in the cytosol. 5'-deoxy-5-fluorouridine:phosphate deoxy-alpha-D-ribosyltransferase (EC 2.4.2.4), encoded by cted:CTEST_08515.
- 5'-Deoxy-5-fluorocytidine + H2O + H+ <=> Doxifluridine + NH3 in the cytosol. 5'-deoxy-5-fluorocytidine aminohydrolase (EC 3.5.4.5), encoded by cted:CTEST_08520.
- deoxyribose-1-phosphate + 5-FU => Floxuridine + Phosphate in the cytosol. 5-fluorodeoxyuridine:phosphate deoxy-alpha-D-ribosyltransferase (EC 2.4.2.4), encoded by cted:CTEST_08515.